One subsystem of AGORA2 Streptococcus agalactiae CCUG 17336, a genome-scale metabolic model of Streptococcus agalactiae CCUG 17336, version 2.01: 5 reactions and 9 genes.

1. S-Alkyl-L-cysteine S-oxide alkyl-sulfenate-lyase
   S-Alkyl-L-cysteine S-oxide <-> 2-aminoacrylic acid + Alkyl sulfenate  (cytosol)
   Genes: SAG0050_RS114890

2. thiol-containing-reductant:hydroperoxide oxidoreductase
   2 Aryl thiol + Hydroperoxide <-> H2O + alcohol + Oxidized thiol-containing reductant (R-S-S-R)  (cytosol)
   Genes: ahpC [WP_000060538.1]

3. 2-mercaptoethanesulfonate,acetoacetate:NADP+ oxidoreductase
   Acetoacetate + Coenzyme M + NADP+ <-> CO2 + NADPH + 2-(2-Oxopropylthio)ethanesulfonate  (cytosol)
   Genes: WP_000272353.1

4. Thioredoxin reductase (EC 1.8.1.9)
   H+ + NADPH + Oxidized thioredoxin <-> NADP+ + Reduced thioredoxin  (cytosol)
   Genes: SAG0050_RS118990 or SAG0050_RS116495

5. Thiosulfate thiol sulfurtransferase
   2 Reduced glutathione + thiosulfate(2-) <-> Oxidized glutathione + Hydrogen sulfide + Sulfite  (cytosol)
   Genes: SAG0050_RS112195 or WP_000639603.1 or WP_000863502.1 or WP_000173347.1

Subsystem: Sulfur metabolism